Pathway: Novobiocin biosynthesis - Neisseria meningitidis alpha710 (serogroup B)
KEGG pathway nmp00401
Organism: Neisseria meningitidis alpha710 (serogroup B) (Prokaryotes > Bacteria > Betaproteobacteria > Neisseria)
Genes are placed on KEGG's reference pathway by orthology. The organism may not use every step.
Class: Metabolism > Biosynthesis of other secondary metabolites

[Reactions]
  L-Tyrosine <=> 3-(4-Hydroxyphenyl)pyruvate. L-Tyrosine + 2-Oxoglutarate <=> 3-(4-Hydroxyphenyl)pyruvate + L-Glutamate (R00734, EC 2.6.1.1, 2.6.1.57, 2.6.1.9). Catalysed by aspartate aminotransferase: NMBB_0585; histidinol-phosphate aminotransferase: NMBB_1812; aromatic-amino-acid transaminase: NMBB_1930.
  Prephenate => 3-(4-Hydroxyphenyl)pyruvate. Prephenate + NAD+ <=> 3-(4-Hydroxyphenyl)pyruvate + CO2 + NADH + H+ (R01728, EC 1.3.1.12). Catalysed by prephenate dehydrogenase: NMBB_0484.

[Compounds on the reference map, across all species]
L-Tyrosine; L-Proline; Prephenate; 3-(4-Hydroxyphenyl)pyruvate; Coumermycin A1; Novobiocin; Clorobiocin; 3-Dimethylallyl-4-hydroxyphenylpyruvate; 3-Dimethylallyl-4-hydroxymandelic acid; 3-Dimethylallyl-4-hydroxybenzoate; 3-Dimethylallyl-4-hydroxybenzaldehyde; 3-Dimethylallyl-beta-hydroxy-L-tyrosyl-[pcp]; L-Tyrosyl-[pcp]; beta-Hydroxy-L-tyrosyl-[pcp]; beta-Keto-L-tyrosyl-[pcp]; 2-Hydroxy-beta-keto-L-tyrosyl-[pcp]; 3-Amino-4,7-dihydroxycoumarin; 3-Amino-4,7-dihydroxy-8-chlorocoumarin; L-Prolyl-[pcp]; Chlorobiocic acid; Novclobiocin 105; Novclobiocin 104; Novobiocic acid; Demethyldecarbamoylnovobiocin; Decarbamoylnovobiocin; 3-Methylpyrrole-2,4-dicarboxylic acid; Coumermic acid; Coumermycin D; dTDP-5-dimethyl-L-lyxose; Pyrrole-2-carbonyl-[pcp]; 8-Demethylnovobiocic acid; 5-[[(4,7-Dihydroxy-2-oxo-2H-1-benzopyran-3-yl)amino]carbonyl]-4-methyl-1H-pyrrole-3-carboxylate

[Drugs]
  Coumermycin (USAN)

[Related pathways]
  Arginine and proline metabolism; Phenylalanine, tyrosine and tryptophan biosynthesis; Polyketide sugar unit biosynthesis
